Sulfur cycle - Escherichia coli O81 ED1a (commensal)
KEGG pathway ecq01320
Organism: Escherichia coli O81 ED1a (commensal) (Prokaryotes > Bacteria > Enterobacteria > Escherichia)
The steps and any description are KEGG's general ones. This genome's genes are matched to them by orthology.
Class: Pathway map

Assimilatory sulfate reduction, sulfate => H2S (module M00176, complete in this genome):
1. Sulfate => Adenylyl sulfate. ATP + Sulfate <=> Diphosphate + Adenylyl sulfate (R00529, EC 2.7.7.4). Catalysed by sulfate adenylyltransferase subunit 1: cysN (ECED1_3207); sulfate adenylyltransferase subunit 2: cysD (ECED1_3208).
2. Adenylyl sulfate => 3'-Phosphoadenylyl sulfate. ATP + Adenylyl sulfate <=> ADP + 3'-Phosphoadenylyl sulfate (R00509, EC 2.7.1.25). Catalysed by adenylylsulfate kinase: cysC (ECED1_3206).
3. 3'-Phosphoadenylyl sulfate => Sulfite. Thioredoxin + 3'-Phosphoadenylyl sulfate <=> Thioredoxin disulfide + Sulfite + Adenosine 3',5'-bisphosphate (R02021, EC 1.8.4.8). Catalysed by phosphoadenosine phosphosulfate reductase: cysH (ECED1_3211).
4. Sulfite => Hydrogen sulfide. Hydrogen sulfide + 3 NADP+ + 3 H2O <=> Sulfite + 3 NADPH + 3 H+ (R00858, EC 1.8.1.2). Catalysed by sulfite reductase (NADPH) flavoprotein alpha-component: cysJ (ECED1_3213); sulfite reductase (NADPH) hemoprotein beta-component: cysI (ECED1_3212).

Further reactions:
  Hydrogen sulfide => L-Cysteine. O-Acetyl-L-serine + Hydrogen sulfide <=> L-Cysteine + Acetate (R00897, EC 2.5.1.47). Catalysed by cysteine synthase: cysK (ECED1_2858).

Modules complete in this genome:
  Cysteine biosynthesis, serine => cysteine (M00021)
  Assimilatory sulfate reduction, sulfate => H2S (M00176)
